A KEGG organism pathway
Organism: Chlamydia trachomatis Sweden2 (Prokaryotes > Bacteria > Chlamydiota > Chlamydia) (part 2 of 3)
Derived from the reference map by orthology, which does not show that the pathway is active here.

Reaction sequence 14 (genes listed for only part of it):
4) 5-Amino-6-(5'-phospho-D-ribitylamino)uracil <=> 5-Amino-6-(1-D-ribitylamino)uracil. Reaction R07280. No gene is listed for this step.
5) New starting compound: D-Ribulose 5-phosphate <=> L-3,4-Dihydroxybutan-2-one 4-phosphate. D-Ribulose 5-phosphate <=> L-3,4-Dihydroxybutan-2-one 4-phosphate + Formate (R07281, EC 4.1.99.12). Catalysed by 3,4-dihydroxy 2-butanone 4-phosphate synthase / GTP cyclohydrolase II: ribA.
6) 5-Amino-6-(1-D-ribitylamino)uracil + L-3,4-Dihydroxybutan-2-one 4-phosphate <=> 6,7-Dimethyl-8-(D-ribityl)lumazine. 5-Amino-6-(1-D-ribitylamino)uracil + L-3,4-Dihydroxybutan-2-one 4-phosphate <=> 6,7-Dimethyl-8-(D-ribityl)lumazine + 2 H2O + Orthophosphate (R04457, EC 2.5.1.78). Catalysed by 6,7-dimethyl-8-ribityllumazine synthase: ribH (SW2_7441).
7) 6,7-Dimethyl-8-(D-ribityl)lumazine <=> Riboflavin. 2 6,7-Dimethyl-8-(D-ribityl)lumazine <=> Riboflavin + 5-Amino-6-(1-D-ribitylamino)uracil (R00066, EC 2.5.1.9). Catalysed by riboflavin synthase: ribC (SW2_4111).
8) Riboflavin <=> FMN. ATP + Riboflavin <=> ADP + FMN (R00549, EC 2.7.1.26). Catalysed by riboflavin kinase / FMN adenylyltransferase: ribF (SW2_0941).
9) FMN <=> FAD. ATP + FMN <=> Diphosphate + FAD (R00161, EC 2.7.7.2). Catalysed by riboflavin kinase / FMN adenylyltransferase: ribF.

Reaction sequence 15 (genes listed for only part of it):
1) UDP-N-acetyl-alpha-D-glucosamine <=> UDP-3-O-(3-hydroxytetradecanoyl)-N-acetylglucosamine. (3R)-3-Hydroxytetradecanoyl-[acyl-carrier protein] + UDP-N-acetyl-alpha-D-glucosamine <=> Acyl-carrier protein + UDP-3-O-(3-hydroxytetradecanoyl)-N-acetylglucosamine (R04567, EC 2.3.1.129). Catalysed by UDP-N-acetylglucosamine acyltransferase: lpxA (SW2_5411).
2) UDP-3-O-(3-hydroxytetradecanoyl)-N-acetylglucosamine <=> UDP-3-O-(3-hydroxytetradecanoyl)-D-glucosamine. UDP-3-O-(3-hydroxytetradecanoyl)-N-acetylglucosamine + H2O <=> UDP-3-O-(3-hydroxytetradecanoyl)-D-glucosamine + Acetate (R04587, EC 3.5.1.108). Catalysed by UDP-3-O-[3-hydroxymyristoyl] N-acetylglucosamine deacetylase: lpxC (SW2_5431).
3) UDP-3-O-(3-hydroxytetradecanoyl)-D-glucosamine <=> UDP-2,3-bis(3-hydroxytetradecanoyl)glucosamine. UDP-3-O-(3-hydroxytetradecanoyl)-D-glucosamine + (3R)-3-Hydroxytetradecanoyl-[acyl-carrier protein] <=> UDP-2,3-bis(3-hydroxytetradecanoyl)glucosamine + Acyl-carrier protein (R04550, EC 2.3.1.191). Catalysed by UDP-3-O-[3-hydroxymyristoyl] glucosamine N-acyltransferase: lpxD (SW2_2451).
4) UDP-2,3-bis(3-hydroxytetradecanoyl)glucosamine <=> Lipid X. Reaction R04549. No gene is listed for this step.
5) UDP-2,3-bis(3-hydroxytetradecanoyl)glucosamine + Lipid X <=> Lipid A disaccharide. UDP-2,3-bis(3-hydroxytetradecanoyl)glucosamine + Lipid X <=> UDP + Lipid A disaccharide (R04606, EC 2.4.1.182). Catalysed by lipid-A-disaccharide synthase: lpxB (SW2_4171).
6) Lipid A disaccharide <=> 2,3,2'3'-Tetrakis(3-hydroxytetradecanoyl)-D-glucosaminyl-1,6-beta-D-glucosamine 1,4'-bisphosphate. ATP + Lipid A disaccharide <=> ADP + 2,3,2'3'-Tetrakis(3-hydroxytetradecanoyl)-D-glucosaminyl-1,6-beta-D-glucosamine 1,4'-bisphosphate (R04657, EC 2.7.1.130). Catalysed by tetraacyldisaccharide 4'-kinase: SW2_4081.
7) 2,3,2'3'-Tetrakis(3-hydroxytetradecanoyl)-D-glucosaminyl-1,6-beta-D-glucosamine 1,4'-bisphosphate <=> 3-Deoxy-D-manno-octulosonyl-lipid IV(A). 2,3,2'3'-Tetrakis(3-hydroxytetradecanoyl)-D-glucosaminyl-1,6-beta-D-glucosamine 1,4'-bisphosphate + CMP-3-deoxy-D-manno-octulosonate <=> 3-Deoxy-D-manno-octulosonyl-lipid IV(A) + CMP (R04658, EC 2.4.99.12). Catalysed by 3-deoxy-D-manno-octulosonic-acid transferase: gseA (SW2_2091).
8) 3-Deoxy-D-manno-octulosonyl-lipid IV(A) <=> KDO2-lipid IVA. 3-Deoxy-D-manno-octulosonyl-lipid IV(A) + CMP-3-deoxy-D-manno-octulosonate <=> KDO2-lipid IVA + CMP (R05074, EC 2.4.99.13). Catalysed by 3-deoxy-D-manno-octulosonic-acid transferase: gseA.
9) KDO2-lipid IVA <=> Lauroyl-KDO2-lipid IV(A). Dodecanoyl-[acyl-carrier protein] + KDO2-lipid IVA <=> Lauroyl-KDO2-lipid IV(A) + Acyl-carrier protein (R05146, EC 2.3.1.241). Catalysed by Kdo2-lipid IVA lauroyltransferase/acyltransferase: htrB (SW2_0101).
10) Lauroyl-KDO2-lipid IV(A) <=> KDO2-lipid A. Reaction R05075. No gene is listed for this step.

Reaction sequence 16 (genes listed for only part of it):
1) Oxaloacetate <=> Phosphoenolpyruvate. GTP + Oxaloacetate <=> GDP + Phosphoenolpyruvate + CO2 (R00431, EC 4.1.1.32). Catalysed by phosphoenolpyruvate carboxykinase (GTP): pckA (SW2_7221). Alternatively: ITP + Oxaloacetate <=> IDP + Phosphoenolpyruvate + CO2 (R00726, EC 4.1.1.32). Catalysed by phosphoenolpyruvate carboxykinase (GTP): pckA.
2) Phosphoenolpyruvate <=> 2-Phospho-D-glycerate. Reaction R00658 (eno), as in step 5 of reaction sequence 8.
3) 2-Phospho-D-glycerate <=> 3-Phospho-D-glycerate. Reaction R01518 (pgmA), as in step 4 of reaction sequence 8.
4) 3-Phospho-D-glycerate <=> 3-Phospho-D-glyceroyl phosphate. Reaction R01512 (pgk), as in step 3 of reaction sequence 8.
5) 3-Phospho-D-glyceroyl phosphate <=> D-Glyceraldehyde 3-phosphate. Reaction R01061 (gapA), as in step 2 of reaction sequence 8.
6) D-Glyceraldehyde 3-phosphate <=> Glycerone phosphate. Reaction R01015 (tpiS), as in step 1 of reaction sequence 8.
7) Glycerone phosphate + D-Glyceraldehyde 3-phosphate <=> D-Fructose 1,6-bisphosphate. Reaction R01068 (dhnA), as in step 5 of reaction sequence 13.
8) D-Fructose 1,6-bisphosphate <=> D-Fructose 6-phosphate. Reaction R00762. No gene is listed for this step.

Reaction sequence 17 (genes listed for only part of it):
1) D-Glyceraldehyde 3-phosphate + Pyruvate <=> 1-Deoxy-D-xylulose 5-phosphate. Pyruvate + D-Glyceraldehyde 3-phosphate <=> 1-Deoxy-D-xylulose 5-phosphate + CO2 (R05636, EC 2.2.1.7). Catalysed by 1-deoxy-D-xylulose-5-phosphate synthase: dxs (SW2_3351).
2) 1-Deoxy-D-xylulose 5-phosphate <=> 2-C-Methyl-D-erythritol 4-phosphate. 2-C-Methyl-D-erythritol 4-phosphate + NADP+ <=> 1-Deoxy-D-xylulose 5-phosphate + NADPH + H+ (R05688, EC 1.1.1.267). Catalysed by 1-deoxy-D-xylulose-5-phosphate reductoisomerase: dxr (SW2_0721).
3) 2-C-Methyl-D-erythritol 4-phosphate <=> 4-(Cytidine 5'-diphospho)-2-C-methyl-D-erythritol. 2-C-Methyl-D-erythritol 4-phosphate + CTP <=> 4-(Cytidine 5'-diphospho)-2-C-methyl-D-erythritol + Diphosphate (R05633, EC 2.7.7.60). Catalysed by 2-C-methyl-D-erythritol 4-phosphate cytidylyltransferase: ispD (SW2_4711).
4) 4-(Cytidine 5'-diphospho)-2-C-methyl-D-erythritol <=> 2-Phospho-4-(cytidine 5'-diphospho)-2-C-methyl-D-erythritol. 4-(Cytidine 5'-diphospho)-2-C-methyl-D-erythritol + ATP <=> 2-Phospho-4-(cytidine 5'-diphospho)-2-C-methyl-D-erythritol + ADP (R05634, EC 2.7.1.148). Catalysed by 4-diphosphocytidyl-2-C-methyl-D-erythritol kinase: ispE (SW2_8171).
5) 2-Phospho-4-(cytidine 5'-diphospho)-2-C-methyl-D-erythritol <=> 2-C-Methyl-D-erythritol 2,4-cyclodiphosphate. 2-Phospho-4-(cytidine 5'-diphospho)-2-C-methyl-D-erythritol <=> 2-C-Methyl-D-erythritol 2,4-cyclodiphosphate + CMP (R05637, EC 4.6.1.12). Catalysed by 2-C-methyl-D-erythritol 2,4-cyclodiphosphate synthase: ispF (SW2_4421).
6) 2-C-Methyl-D-erythritol 2,4-cyclodiphosphate <=> 1-Hydroxy-2-methyl-2-butenyl 4-diphosphate. 2-C-Methyl-D-erythritol 2,4-cyclodiphosphate + 2 Reduced ferredoxin <=> 1-Hydroxy-2-methyl-2-butenyl 4-diphosphate + H2O + 2 Oxidized ferredoxin (R08689, EC 1.17.7.1). Catalysed by (E)-4-hydroxy-3-methylbut-2-enyl-diphosphate synthase: gcpE (SW2_0581). Alternatively: 1-Hydroxy-2-methyl-2-butenyl 4-diphosphate + H2O + Oxidized flavodoxin <=> 2-C-Methyl-D-erythritol 2,4-cyclodiphosphate + Reduced flavodoxin (R10859, EC 1.17.7.3). Catalysed by (E)-4-hydroxy-3-methylbut-2-enyl-diphosphate synthase: gcpE.
7) 1-Hydroxy-2-methyl-2-butenyl 4-diphosphate <=> Isopentenyl diphosphate. 1-Hydroxy-2-methyl-2-butenyl 4-diphosphate + 2 Reduced ferredoxin + 2 H+ <=> Isopentenyl diphosphate + 2 Oxidized ferredoxin + H2O (R05884, EC 1.17.7.4). Catalysed by 4-hydroxy-3-methylbut-2-en-1-yl diphosphate reductase: ispH (SW2_8751).
8) Isopentenyl diphosphate <=> Dimethylallyl diphosphate. Reaction R01123. No gene is listed for this step.

Reaction sequence 18 (genes listed for only part of it):
1) Malonyl-[acyl-carrier protein] <=> Malonyl-[acp] methyl ester. Reaction R09543. No gene is listed for this step.
2) Malonyl-[acp] methyl ester <=> 3-Ketoglutaryl-[acp] methyl ester. Malonyl-[acp] methyl ester + Malonyl-[acyl-carrier protein] <=> 3-Ketoglutaryl-[acp] methyl ester + CO2 + Acyl-carrier protein (R10115, EC 2.3.1.179). Catalysed by 3-oxoacyl-[acyl-carrier-protein] synthase II: fabF.
3) 3-Ketoglutaryl-[acp] methyl ester <=> 3-Hydroxyglutaryl-[acp] methyl ester. 3-Ketoglutaryl-[acp] methyl ester + NADPH + H+ <=> 3-Hydroxyglutaryl-[acp] methyl ester + NADP+ (R10116, EC 1.1.1.100). Catalysed by 3-oxoacyl-[acyl-carrier protein] reductase: fabG.
4) 3-Hydroxyglutaryl-[acp] methyl ester <=> Enoylglutaryl-[acp] methyl ester. 3-Hydroxyglutaryl-[acp] methyl ester <=> Enoylglutaryl-[acp] methyl ester + H2O (R10117, EC 4.2.1.59). Catalysed by 3-hydroxyacyl-[acyl-carrier-protein] dehydratase: fabZ.
5) Enoylglutaryl-[acp] methyl ester <=> Glutaryl-[acp] methyl ester. Enoylglutaryl-[acp] methyl ester + NADPH + H+ <=> Glutaryl-[acp] methyl ester + NADP+ (R10118, EC 1.3.1.10). Catalysed by enoyl-[acyl-carrier protein] reductase I: fabI.
6) Glutaryl-[acp] methyl ester <=> 3-Ketopimeloyl-[acp] methyl ester. Glutaryl-[acp] methyl ester + Malonyl-[acyl-carrier protein] <=> 3-Ketopimeloyl-[acp] methyl ester + CO2 + Acyl-carrier protein (R10119, EC 2.3.1.179). Catalysed by 3-oxoacyl-[acyl-carrier-protein] synthase II: fabF.
7) 3-Ketopimeloyl-[acp] methyl ester <=> 3-Hydroxypimeloyl-[acp] methyl ester. 3-Ketopimeloyl-[acp] methyl ester + NADPH + H+ <=> 3-Hydroxypimeloyl-[acp] methyl ester + NADP+ (R10120, EC 1.1.1.100). Catalysed by 3-oxoacyl-[acyl-carrier protein] reductase: fabG.
8) 3-Hydroxypimeloyl-[acp] methyl ester <=> Enoylpimeloyl-[acp] methyl ester. 3-Hydroxypimeloyl-[acp] methyl ester <=> Enoylpimeloyl-[acp] methyl ester + H2O (R10121, EC 4.2.1.59). Catalysed by 3-hydroxyacyl-[acyl-carrier-protein] dehydratase: fabZ.
9) Enoylpimeloyl-[acp] methyl ester <=> Pimeloyl-[acyl-carrier protein] methyl ester. Enoylpimeloyl-[acp] methyl ester + NADPH + H+ <=> Pimeloyl-[acyl-carrier protein] methyl ester + NADP+ (R10122, EC 1.3.1.10). Catalysed by enoyl-[acyl-carrier protein] reductase I: fabI.
10) Pimeloyl-[acyl-carrier protein] methyl ester <=> Pimeloyl-[acyl-carrier protein]. Reaction R09725. No gene is listed for this step.

Reaction sequence 19 (genes listed for only part of it):
1) L-Glutamyl-tRNA(Glu) <=> (S)-4-Amino-5-oxopentanoate. Reaction R04109 (hemA), as in step 2 of reaction sequence 3.
2) (S)-4-Amino-5-oxopentanoate <=> 5-Aminolevulinate. Reaction R02272 (hemL), as in step 3 of reaction sequence 3.
3) 5-Aminolevulinate <=> Porphobilinogen. Reaction R00036 (hemB), as in step 4 of reaction sequence 3.
4) Porphobilinogen <=> Hydroxymethylbilane. Reaction R00084 (hemC), as in step 5 of reaction sequence 3.
5) Hydroxymethylbilane <=> Uroporphyrinogen III. Reaction R03165 (SW2_4411), as in step 6 of reaction sequence 3.
6) Uroporphyrinogen III <=> Coproporphyrinogen III. Reaction R03197 (hemE), as in step 7 of reaction sequence 3.
7) Coproporphyrinogen III <=> Coproporphyrin III. Coproporphyrinogen III + 3 Oxygen <=> Coproporphyrin III + 3 Hydrogen peroxide (R04178, EC 1.3.3.15). Catalysed by protoporphyrinogen/coproporphyrinogen III oxidase: hemG.
8) Coproporphyrin III <=> Fe-coproporphyrin III. Fe-coproporphyrin III + 2 H+ <=> Coproporphyrin III + Fe2+ (R11329, EC 4.99.1.9). Catalysed by protoporphyrin/coproporphyrin ferrochelatase: hemZ.
9) Fe-coproporphyrin III <=> Heme. Reaction R11522. No gene is listed for this step.

Reaction sequence 20 (genes listed for only part of it):
1) L-Aspartate <=> 4-Phospho-L-aspartate. ATP + L-Aspartate <=> ADP + 4-Phospho-L-aspartate (R00480, EC 2.7.2.4). Catalysed by aspartate kinase: lysC (SW2_3671).
2) 4-Phospho-L-aspartate <=> L-Aspartate 4-semialdehyde. L-Aspartate 4-semialdehyde + Orthophosphate + NADP+ <=> 4-Phospho-L-aspartate + NADPH + H+ (R02291, EC 1.2.1.11). Catalysed by aspartate-semialdehyde dehydrogenase: asd (SW2_3681).
3) L-Aspartate 4-semialdehyde <=> (2S,4S)-4-Hydroxy-2,3,4,5-tetrahydrodipicolinate. L-Aspartate 4-semialdehyde + Pyruvate <=> (2S,4S)-4-Hydroxy-2,3,4,5-tetrahydrodipicolinate + H2O (R10147, EC 4.3.3.7). Catalysed by 4-hydroxy-tetrahydrodipicolinate synthase: dapA (SW2_3661).
4) (2S,4S)-4-Hydroxy-2,3,4,5-tetrahydrodipicolinate <=> 2,3,4,5-Tetrahydrodipicolinate. 2,3,4,5-Tetrahydrodipicolinate + NAD+ + H2O <=> (2S,4S)-4-Hydroxy-2,3,4,5-tetrahydrodipicolinate + NADH + H+ (R04198, EC 1.17.1.8). Catalysed by 4-hydroxy-tetrahydrodipicolinate reductase: dapB (SW2_3691). Alternatively: 2,3,4,5-Tetrahydrodipicolinate + NADP+ + H2O <=> (2S,4S)-4-Hydroxy-2,3,4,5-tetrahydrodipicolinate + NADPH + H+ (R04199, EC 1.17.1.8). Catalysed by 4-hydroxy-tetrahydrodipicolinate reductase: dapB.
5) 2,3,4,5-Tetrahydrodipicolinate <=> LL-2,6-Diaminoheptanedioate. LL-2,6-Diaminoheptanedioate + 2-Oxoglutarate <=> 2,3,4,5-Tetrahydrodipicolinate + L-Glutamate + H2O (R07613, EC 2.6.1.83). Catalysed by LL-diaminopimelate aminotransferase: dapL (SW2_3961).
6) LL-2,6-Diaminoheptanedioate <=> meso-2,6-Diaminoheptanedioate (R02735, EC 5.1.1.7). Catalysed by diaminopimelate epimerase: dapF (SW2_4381).
7) meso-2,6-Diaminoheptanedioate <=> L-Lysine. Reaction R00451. No gene is listed for this step.

Reaction sequence 21 (genes listed for only part of it):
1) UDP <=> dUDP. Reaction R02018 (nrdA, nrdB), as in step 7 of reaction sequence 5.
2) dUDP <=> dUTP. Reaction R02331 (ndk), as in step 8 of reaction sequence 5.
3) dUTP <=> dUMP. dUTP + H2O <=> dUMP + Diphosphate (R02100, EC 3.6.1.23). Catalysed by dUTP diphosphatase: dut (SW2_2941).
4) dUMP <=> dTMP. Reaction R02101 or R06613. No gene is listed for this step.
5) dTMP <=> dTDP. ATP + dTMP <=> ADP + dTDP (R02094, EC 2.7.4.9). Catalysed by dTMP kinase: tdk (SW2_1891).
6) dTDP <=> dTTP. ATP + dTDP <=> ADP + dTTP (R02093, EC 2.7.4.6). Catalysed by nucleoside-diphosphate kinase: ndk.

Reaction sequence 22 (genes listed for only part of it):
1) 2-Oxoglutarate + Enzyme N6-(lipoyl)lysine => [Dihydrolipoyllysine-residue succinyltransferase] S-succinyldihydrolipoyllysine. 2-Oxoglutarate + Thiamin diphosphate <=> 3-Carboxy-1-hydroxypropyl-ThPP + CO2 (R00621, EC 1.2.4.2). Catalysed by 2-oxoglutarate dehydrogenase E1 component: sucA (SW2_0551). Then: 3-Carboxy-1-hydroxypropyl-ThPP + Enzyme N6-(lipoyl)lysine <=> [Dihydrolipoyllysine-residue succinyltransferase] S-succinyldihydrolipoyllysine + Thiamin diphosphate (R03316, EC 1.2.4.2). Catalysed by 2-oxoglutarate dehydrogenase E1 component: sucA. Alternatively: 2-Oxoglutarate + Enzyme N6-(lipoyl)lysine <=> [Dihydrolipoyllysine-residue succinyltransferase] S-succinyldihydrolipoyllysine + CO2 (R01700, EC 1.2.4.2). Catalysed by 2-oxoglutarate dehydrogenase E1 component: sucA.
2) [Dihydrolipoyllysine-residue succinyltransferase] S-succinyldihydrolipoyllysine => Succinyl-CoA + Enzyme N6-(dihydrolipoyl)lysine. Succinyl-CoA + Enzyme N6-(dihydrolipoyl)lysine <=> CoA + [Dihydrolipoyllysine-residue succinyltransferase] S-succinyldihydrolipoyllysine (R02570, EC 2.3.1.61). Catalysed by 2-oxoglutarate dehydrogenase E2 component (dihydrolipoamide succinyltransferase): sucB (SW2_0561), sucB (SW2_4061).
3) Enzyme N6-(dihydrolipoyl)lysine <=> Enzyme N6-(lipoyl)lysine. Enzyme N6-(dihydrolipoyl)lysine + NAD+ <=> Enzyme N6-(lipoyl)lysine + NADH + H+ (R07618, EC 1.8.1.4). Catalysed by dihydrolipoyl dehydrogenase: lpdA (SW2_5671).
4) Succinyl-CoA <=> Succinate. ATP + Succinate + CoA <=> ADP + Orthophosphate + Succinyl-CoA (R00405, EC 6.2.1.5). Catalysed by succinyl-CoA synthetase alpha subunit: sucD (SW2_8371); succinyl-CoA synthetase beta subunit: sucC (SW2_8361).
5) Succinate <=> Fumarate. Reaction R02164. No gene is listed for this step.
6) Fumarate <=> (S)-Malate. (S)-Malate <=> Fumarate + H2O (R01082, EC 4.2.1.2). Catalysed by fumarate hydratase, class II: fumC (SW2_8711).
7) (S)-Malate <=> Oxaloacetate. (S)-Malate + NAD+ <=> Oxaloacetate + NADH + H+ (R00342, EC 1.1.1.37). Catalysed by malate dehydrogenase: mdhC (SW2_3811).

Reaction sequence 23 (genes listed for only part of it):
1) AMP <=> IMP. Reaction R00181. No gene is listed for this step.
2) IMP <=> Inosine. IMP + H2O <=> Inosine + Orthophosphate (R01126, EC 3.1.3.5). Catalysed by 5'/3'-nucleotidase: surE (SW2_2191).
3) From the substrate of step 1: AMP <=> Adenosine. AMP + H2O <=> Adenosine + Orthophosphate (R00183, EC 3.1.3.5). Catalysed by 5'/3'-nucleotidase: surE.
4) Adenosine <=> Inosine. Adenosine + H2O <=> Inosine + Ammonia (R01560, EC 3.5.4.4). Catalysed by purine-nucleoside/S-methyl-5'-thioadenosine phosphorylase / adenosine deaminase: SW2_0571.
5) Inosine <=> Hypoxanthine. Inosine + Orthophosphate <=> Hypoxanthine + alpha-D-Ribose 1-phosphate (R01863, EC 2.4.2.1). Catalysed by purine-nucleoside/S-methyl-5'-thioadenosine phosphorylase / adenosine deaminase: SW2_0571.
6) Hypoxanthine <=> Xanthine. Reaction R01768 or R01769. No gene is listed for this step.
7) Xanthine <=> Urate. Reaction R02103 or R02107. No gene is listed for this step.

Reaction sequence 24:
1) Dimethylallyl diphosphate + Isopentenyl diphosphate <=> Geranyl diphosphate. Dimethylallyl diphosphate + Isopentenyl diphosphate <=> Diphosphate + Geranyl diphosphate (R01658, EC 2.5.1.1). Catalysed by geranylgeranyl diphosphate synthase, type II: ispA (SW2_6391).
2) Geranyl diphosphate + Isopentenyl diphosphate <=> trans,trans-Farnesyl diphosphate. Geranyl diphosphate + Isopentenyl diphosphate <=> Diphosphate + trans,trans-Farnesyl diphosphate (R02003, EC 2.5.1.10). Catalysed by geranylgeranyl diphosphate synthase, type II: ispA.
3) trans,trans-Farnesyl diphosphate + Isopentenyl diphosphate <=> Geranylgeranyl diphosphate. trans,trans-Farnesyl diphosphate + Isopentenyl diphosphate <=> Diphosphate + Geranylgeranyl diphosphate (R02061, EC 2.5.1.29). Catalysed by geranylgeranyl diphosphate synthase, type II: ispA.

Reaction sequence 25 (genes listed for only part of it):
1) D-Ribulose 5-phosphate <=> D-Arabinose 5-phosphate. D-Arabinose 5-phosphate <=> D-Ribulose 5-phosphate (R01530, EC 5.3.1.13). Catalysed by arabinose-5-phosphate isomerase: SW2_4051.
2) D-Arabinose 5-phosphate <=> 3-Deoxy-D-manno-octulosonate 8-phosphate. 3-Deoxy-D-manno-octulosonate 8-phosphate + Orthophosphate <=> Phosphoenolpyruvate + D-Arabinose 5-phosphate + H2O (R03254, EC 2.5.1.55). Catalysed by 2-dehydro-3-deoxyphosphooctonate aldolase (KDO 8-P synthase): kdsA (SW2_6671).
3) 3-Deoxy-D-manno-octulosonate 8-phosphate <=> 3-Deoxy-D-manno-octulosonate. Reaction R03350. No gene is listed for this step.
4) 3-Deoxy-D-manno-octulosonate <=> CMP-3-deoxy-D-manno-octulosonate. CTP + 3-Deoxy-D-manno-octulosonate <=> Diphosphate + CMP-3-deoxy-D-manno-octulosonate (R03351, EC 2.7.7.38). Catalysed by 3-deoxy-manno-octulosonate cytidylyltransferase (CMP-KDO synthetase): kdsB (SW2_1831).

Reaction sequence 26 (genes listed for only part of it):
1) Tetrahydrofolate <=> 5,10-Methylenetetrahydrofolate. 5,10-Methylenetetrahydrofolate + Glycine + H2O <=> Tetrahydrofolate + L-Serine (R00945, EC 2.1.2.1). Catalysed by glycine hydroxymethyltransferase: glyA (SW2_4401).
2) 5,10-Methylenetetrahydrofolate <=> 5,10-Methenyltetrahydrofolate. 5,10-Methylenetetrahydrofolate + NADP+ <=> 5,10-Methenyltetrahydrofolate + NADPH (R01220, EC 1.5.1.5). Catalysed by methylenetetrahydrofolate dehydrogenase (NADP+) / methenyltetrahydrofolate cyclohydrolase: folD (SW2_0791).
3) 5,10-Methenyltetrahydrofolate <=> 10-Formyltetrahydrofolate. 5,10-Methenyltetrahydrofolate + H2O <=> 10-Formyltetrahydrofolate + H+ (R01655, EC 3.5.4.9). Catalysed by methylenetetrahydrofolate dehydrogenase (NADP+) / methenyltetrahydrofolate cyclohydrolase: folD.
4) 10-Formyltetrahydrofolate <=> Tetrahydrofolate. Reaction R00943. No gene is listed for this step.

Reaction sequence 27 (genes listed for only part of it):
1) IMP <=> N6-(1,2-Dicarboxyethyl)-AMP. Reaction R01135. No gene is listed for this step.
2) N6-(1,2-Dicarboxyethyl)-AMP <=> AMP. Reaction R01083. No gene is listed for this step.
3) AMP <=> ADP. ATP + AMP <=> 2 ADP (R00127, EC 2.7.4.3). Catalysed by adenylate kinase: adk (SW2_1291).
4) ADP <=> ATP. ATP + NDP <=> ADP + Nucleoside triphosphate (R00331, EC 2.7.4.6). Catalysed by nucleoside-diphosphate kinase: ndk.

Reaction sequence 28 (genes listed for only part of it):
1) IMP <=> Xanthosine 5'-phosphate. Reaction R01130. No gene is listed for this step.
2) Xanthosine 5'-phosphate <=> GMP. Reaction R01230 or R01231. No gene is listed for this step.
3) GMP <=> GDP. ATP + GMP <=> ADP + GDP (R00332, EC 2.7.4.8). Catalysed by guanylate kinase: gmk (SW2_0301).
4) GDP <=> GTP. ATP + GDP <=> ADP + GTP (R00330, EC 2.7.4.6). Catalysed by nucleoside-diphosphate kinase: ndk.

Reaction sequence 29 (genes listed for only part of it):
1) sn-Glycerol 3-phosphate <=> 1-Acyl-sn-glycerol 3-phosphate. sn-Glycerol 3-phosphate + Acyl-CoA <=> 1-Acyl-sn-glycerol 3-phosphate + CoA (R00851, EC 2.3.1.15). Catalysed by glycerol-3-phosphate O-acyltransferase: plsB (SW2_8201).
2) 1-Acyl-sn-glycerol 3-phosphate <=> Phosphatidate. Phosphatidate + CoA <=> 1-Acyl-sn-glycerol 3-phosphate + Acyl-CoA (R02241, EC 2.3.1.51). Catalysed by 1-acyl-sn-glycerol-3-phosphate acyltransferase: plsC (SW2_4621), SW2_7871.
3) Phosphatidate <=> 1,2-Diacyl-sn-glycerol. Reaction R02239. No gene is listed for this step.
4) 1,2-Diacyl-sn-glycerol <=> Triacylglycerol. Reaction R02251. No gene is listed for this step.

Reaction sequence 30 (genes listed for only part of it):
1) Octanoyl-[acp] <=> [Lipoyl-carrier protein E2]-N6-octanoyl-L-lysine. Reaction R12427. No gene is listed for this step.
2) [Lipoyl-carrier protein E2]-N6-octanoyl-L-lysine <=> Enzyme N6-(dihydrolipoyl)lysine. [Lipoyl-carrier protein E2]-N6-octanoyl-L-lysine + [Fe-S] cluster scaffold protein carrying a [4Fe-4S]2+ cluster + 2 S-Adenosyl-L-methionine + 2 Reduced [2Fe-2S] ferredoxin + 8 H+ <=> Enzyme N6-(dihydrolipoyl)lysine + [Fe-S] cluster scaffold protein + 2 Hydrogen sulfide + 4 Fe2+ + 2 L-Methionine + 2 5'-Deoxyadenosine + 2 Oxidized [2Fe-2S] ferredoxin (R12423, EC 2.8.1.8). Catalysed by lipoyl synthase: lipA (SW2_5681).
3) From the substrate of step 1: Octanoyl-[acp] <=> [Glycine cleavage system H]-N6-octanoyl-L-lysine. Reaction R12428. No gene is listed for this step.
4) [Glycine cleavage system H]-N6-octanoyl-L-lysine <=> Dihydrolipoylprotein. [Glycine cleavage system H]-N6-octanoyl-L-lysine + [Fe-S] cluster scaffold protein carrying a [4Fe-4S]2+ cluster + 2 S-Adenosyl-L-methionine + 2 Reduced [2Fe-2S] ferredoxin + 8 H+ <=> Dihydrolipoylprotein + [Fe-S] cluster scaffold protein + 2 Hydrogen sulfide + 4 Fe2+ + 2 L-Methionine + 2 5'-Deoxyadenosine + 2 Oxidized [2Fe-2S] ferredoxin (R12424, EC 2.8.1.8). Catalysed by lipoyl synthase: lipA.

Reaction sequence 31 (genes listed for only part of it):
1) GMP <=> Guanosine. GMP + H2O <=> Guanosine + Orthophosphate (R01227, EC 3.1.3.5). Catalysed by 5'/3'-nucleotidase: surE.
2) Guanosine <=> Guanine. Guanosine + Orthophosphate <=> Guanine + alpha-D-Ribose 1-phosphate (R02147, EC 2.4.2.1). Catalysed by purine-nucleoside/S-methyl-5'-thioadenosine phosphorylase / adenosine deaminase: SW2_0571.
3) Guanine <=> Xanthine. Reaction R01676. No gene is listed for this step.
4) Xanthine <=> Urate. Reaction R02103 or R02107. No gene is listed for this step.

Further reactions:
5'-Methylthioadenosine <=> S-Methyl-5-thio-D-ribose 1-phosphate. 5'-Methylthioadenosine + Orthophosphate <=> Adenine + S-Methyl-5-thio-D-ribose 1-phosphate (R01402, EC 2.4.2.28). Catalysed by purine-nucleoside/S-methyl-5'-thioadenosine phosphorylase / adenosine deaminase: SW2_0571.
trans-Anhydromevalonate 5-phosphate <=> Isopentenyl phosphate. trans-Anhydromevalonate 5-phosphate <=> Isopentenyl phosphate + CO2 (R12895, EC 4.1.1.126). Catalysed by flavin prenyltransferase: SW2_2211.
D-Fructose 6-phosphate <=> D-Fructose 1,6-bisphosphate. ATP + D-Fructose 6-phosphate <=> ADP + D-Fructose 1,6-bisphosphate (R00756, EC 2.7.1.11). Catalysed by 6-phosphofructokinase 1: pfkA (SW2_2061).
Glycine <=> Ammonia. Glycine + Tetrahydrofolate + NAD+ <=> 5,10-Methylenetetrahydrofolate + Ammonia + CO2 + NADH + H+ (R01221, EC 1.4.1.27). Catalysed by dihydrolipoyl dehydrogenase: lpdA; glycine cleavage system H protein: gcsH (SW2_2841).
Demethylmenaquinol <=> Menaquinol. Demethylmenaquinol + S-Adenosyl-L-methionine <=> Menaquinol + S-Adenosyl-L-homocysteine (R09736, EC 2.1.1.163). Catalysed by demethylmenaquinone methyltransferase / 2-methoxy-6-polyprenyl-1,4-benzoquinol methylase: ubiE (SW2_4361).
4-Hydroxybenzoate + all-trans-Polyprenyl diphosphate <=> 4-Hydroxy-3-polyprenylbenzoate. all-trans-Polyprenyl diphosphate + 4-Hydroxybenzoate <=> 4-Hydroxy-3-polyprenylbenzoate + Diphosphate (R05000, EC 2.5.1.39). Catalysed by 4-hydroxybenzoate polyprenyltransferase: ubiA (SW2_2201).
4-Hydroxy-3-polyprenylbenzoate <=> 2-Polyprenylphenol. 2-Polyprenylphenol + CO2 <=> 4-Hydroxy-3-polyprenylbenzoate (R04985, EC 4.1.1.98). Catalysed by flavin prenyltransferase: SW2_2211.
2-Methoxy-6-all-trans-polyprenyl-1,4-benzoquinol <=> 5-Methoxy-2-methyl-3-(all-trans-polyprenyl)benzene-1,4-diol. S-Adenosyl-L-methionine + 2-Methoxy-6-all-trans-polyprenyl-1,4-benzoquinol <=> S-Adenosyl-L-homocysteine + 5-Methoxy-2-methyl-3-(all-trans-polyprenyl)benzene-1,4-diol (R09737, EC 2.1.1.201). Catalysed by demethylmenaquinone methyltransferase / 2-methoxy-6-polyprenyl-1,4-benzoquinol methylase: ubiE.
4-Methyl-2-oxopentanoate + Thiamin diphosphate <=> 3-Methyl-1-hydroxybutyl-ThPP + CO2 (R07601, EC 1.2.4.4). Catalysed by 2-oxoisovalerate dehydrogenase E1 component: SW2_3451.
3-Methyl-1-hydroxybutyl-ThPP + Enzyme N6-(lipoyl)lysine <=> [Dihydrolipoyllysine-residue (2-methylpropanoyl)transferase] S-(3-methylbutanoyl)dihydrolipoyllysine + Thiamin diphosphate (R07602, EC 1.2.4.4). Catalysed by 2-oxoisovalerate dehydrogenase E1 component: SW2_3451.
D-Mannose 6-phosphate <=> D-Mannose 1-phosphate (R01818, EC 5.4.2.8). Catalysed by phosphomannomutase: mrsA (SW2_2971).
Oxaloacetate <=> L-Aspartate. L-Aspartate + 2-Oxoglutarate <=> Oxaloacetate + L-Glutamate (R00355, EC 2.6.1.1). Catalysed by aspartate aminotransferase: aspC (SW2_6481).
Anthraniloyl-CoA <=> 2-Methylquinolin-4-ol. Anthraniloyl-CoA + 2 Malonyl-CoA <=> 2-Methylquinolin-4-ol + 3 CO2 + 3 CoA (R12049, EC 2.3.1.-). Catalysed by acyl carrier protein: acpP (SW2_2381).
Indoleglycerol phosphate <=> Indole. Indoleglycerol phosphate <=> Indole + D-Glyceraldehyde 3-phosphate (R02340, EC 4.2.1.20). Catalysed by tryptophan synthase alpha chain: trpA (SW2_1721); tryptophan synthase beta chain: trpB (SW2_1711).
Pimeloyl-[acyl-carrier protein] <=> 8-Amino-7-oxononanoate. Pimeloyl-[acyl-carrier protein] + L-Alanine <=> 8-Amino-7-oxononanoate + Acyl-carrier protein + CO2 (R10124, EC 2.3.1.47). Catalysed by 8-amino-7-oxononanoate synthase: bioF (SW2_7891).
Pimeloyl-CoA <=> 8-Amino-7-oxononanoate. Pimeloyl-CoA + L-Alanine <=> 8-Amino-7-oxononanoate + CoA + CO2 (R03210, EC 2.3.1.47). Catalysed by 8-amino-7-oxononanoate synthase: bioF.
Starch <=> Maltodextrin. Starch + n H2O <=> (n+1) Maltodextrin (R11261, EC 3.2.1.68). Catalysed by isoamylase: SW2_0431.
3-[(1-Carboxyvinyl)oxy]benzoate <=> 6-Amino-6-deoxyfutalosine. S-Adenosyl-L-methionine + 3-[(1-Carboxyvinyl)oxy]benzoate + H2O <=> 6-Amino-6-deoxyfutalosine + L-Methionine + HCO3- (R10667, EC 2.5.1.120). Catalysed by aminodeoxyfutalosine synthase: SW2_4341.
Dehypoxanthine futalosine <=> Cyclic dehypoxanthine futalosine. Dehypoxanthine futalosine + S-Adenosyl-L-methionine <=> Cyclic dehypoxanthine futalosine + 5'-Deoxyadenosine + L-Methionine (R08588, EC 1.21.98.1). Catalysed by cyclic dehypoxanthinyl futalosine synthase: SW2_7791.
Indoleglycerol phosphate <=> L-Tryptophan. L-Serine + Indoleglycerol phosphate <=> L-Tryptophan + D-Glyceraldehyde 3-phosphate + H2O (R02722, EC 4.2.1.20). Catalysed by tryptophan synthase alpha chain: trpA; tryptophan synthase beta chain: trpB.
(2R)-3-Sulfolactate <=> 3-Sulfopyruvate. (2R)-3-Sulfolactate + NAD+ <=> 3-Sulfopyruvate + NADH + H+ (R07136, EC 1.1.1.37). Catalysed by malate dehydrogenase: mdhC.

This pathway is Metabolic pathways - Chlamydia trachomatis Sweden2.
KEGG pathway csw01100
